One subsystem of The Consensus Genome-Scale Metabolic Model of Yeast (hongzhonglu/digital_cell_course), a genome-scale metabolic model of Saccharomyces cerevisiae S288C: 26 reactions and 28 genes.

- ATP + L-alanine + tRNA(Ala) → Ala-tRNA(Ala) + AMP + diphosphate in the cytoplasm. alanyl-tRNA synthetase (EC 6.1.1.7), encoded by ALA1. PMID 7761427. KEGG R03038; MetaNetX MNXR107903.
- ATP + L-arginine + tRNA(Arg) → AMP + Arg-tRNA(Arg) + diphosphate in the cytoplasm. arginyl-tRNA synthetase (EC 6.1.1.19), encoded by YDR341C. KEGG R03646; MetaNetX MNXR95950.
- ATP + L-arginine + tRNA(Arg) → AMP + Arg-tRNA(Arg) + diphosphate in the mitochondrion. arginyl-tRNA synthetase (EC 6.1.1.19), encoded by MSR1. KEGG R03646; MetaNetX MNXR95950.
- ATP + L-asparagine + tRNA(Asn) → AMP + Asn-tRNA(Asn) + diphosphate in the cytoplasm. Asparaginyl-tRNA synthetase (EC 6.1.1.22), encoded by DED81. PMID 9605503. KEGG R03648; MetaNetX MNXR96064.
- ATP + L-asparagine + tRNA(Asn) → AMP + Asn-tRNA(Asn) + diphosphate in the mitochondrion. asparaginyl-tRNA synthetase, miotchondrial (EC 6.1.1.22), encoded by SLM5. PMID 9605503. KEGG R03648; MetaNetX MNXR96064.
- ATP + L-aspartate + tRNA(Asp) → AMP + Asp-tRNA(Asp) + diphosphate in the cytoplasm. Aspartyl-tRNA synthetase (EC 6.1.1.12), encoded by DPS1. PMID 3902099. KEGG R05577; MetaNetX MNXR96101.
- ATP + L-cysteine + tRNA(Cys) → AMP + Cys-tRNA(Cys) + diphosphate in the cytoplasm. cysteinyl-tRNA synthetase (EC 6.1.1.16), encoded by CRS1. PMID 9523015. KEGG R03650; MetaNetX MNXR97018.
- ATP + L-glutamine + tRNA(Gln) → AMP + diphosphate + Gln-tRNA(Gln) in the cytoplasm. glutaminyl-tRNA synthetase (EC 6.1.1.18), encoded by GLN4. PMID 2991203. KEGG R03652; MetaNetX MNXR100257.
- ATP + L-glutamate + tRNA(Glu) → AMP + diphosphate + Glu-tRNA(Glu) in the cytoplasm. glutamyl-tRNA synthetase (EC 6.1.1.17), encoded by GUS1. KEGG R05578; MetaNetX MNXR100295.
- ATP + L-glycine + tRNA(Gly) → AMP + diphosphate + Gly-tRNA(Gly) in the cytoplasm. glycyl-tRNA synthetase (EC 6.1.1.14), encoded by GRS1 or GRS2. PMID 10874035. KEGG R03654; MetaNetX MNXR100365.
- ATP + L-histidine + tRNA(His) → AMP + diphosphate + His-tRNA(His) in the cytoplasm. histidyl-tRNA synthetase (EC 6.1.1.21), encoded by HTS1. PMID 1459448. KEGG R03655; MetaNetX MNXR100643.
- ATP + L-isoleucine + tRNA(Ile) → AMP + diphosphate + Ile-tRNA(Ile) in the cytoplasm. isoleucyl-tRNA synthetase (EC 6.1.1.5), encoded by ILS1. PMID 7619074. KEGG R03656; MetaNetX MNXR100820.
- ATP + L-leucine + tRNA(Leu) → AMP + diphosphate + Leu-tRNA(Leu) in the cytoplasm. leucyl-tRNA synthetase (EC 6.1.1.4), encoded by CDC60. PMID 9742237. KEGG R03657; MetaNetX MNXR101053.
- ATP + L-lysine + tRNA(Lys) → AMP + diphosphate + Lys-tRNA(Lys) in the cytoplasm. lysyl-tRNA synthetase (EC 6.1.1.6), encoded by KRS1. PMID 2903861. KEGG R03658; MetaNetX MNXR101264.
- ATP + L-lysine + tRNA(Lys) → AMP + diphosphate + Lys-tRNA(Lys) in the mitochondrion. lysyl-tRNA synthetase (EC 6.1.1.6), encoded by MSK1. PMID 2016746. KEGG R03658; MetaNetX MNXR101264.
- ATP + L-methionine + tRNA(Met) → AMP + diphosphate + Met-tRNA(Met) in the cytoplasm. methionyl-tRNA synthetase (EC 6.1.1.10), encoded by MES1. PMID 6304034. KEGG R03659; MetaNetX MNXR101488.
- ATP + L-phenylalanine + tRNA(Phe) → AMP + diphosphate + Phe-tRNA(Phe) in the cytoplasm. phenylalanyl-tRNA synthetase (EC 6.1.1.20), encoded by FRS2 and FRS1. PMID 3049607. KEGG R03660; MetaNetX MNXR102634.
- ATP + L-proline + tRNA(Pro) → AMP + diphosphate + Pro-tRNA(Pro) in the cytoplasm. prolyl-tRNA synthetase (EC 6.1.1.15), encoded by YHR020W. KEGG R03661; MetaNetX MNXR103208. model.S(601,719) curated (PR #222)
- ATP + L-serine + tRNA(Ser) → AMP + diphosphate + Ser-tRNA(Ser) in the cytoplasm. seryl-tRNA synthetase (EC 6.1.1.11), encoded by SES1 or DIA4. PMID 3031581. KEGG R03662; MetaNetX MNXR104350.
- ATP + L-threonine + tRNA(Thr) → AMP + diphosphate + Thr-tRNA(Thr) in the cytoplasm. threonyl-tRNA synthetase (EC 6.1.1.3), encoded by THS1. PMID 2995918. KEGG R03663; MetaNetX MNXR104848.
- ATP + L-threonine + tRNA(Thr) → AMP + diphosphate + Thr-tRNA(Thr) in the mitochondrion. threonyl-tRNA synthetase (EC 6.1.1.3), encoded by MST1. PMID 2999113. KEGG R03663; MetaNetX MNXR104848.
- ATP + L-tryptophan + tRNA(Trp) → AMP + diphosphate + Trp-tRNA(Trp) in the cytoplasm. tryptophanyl-tRNA synthetase (EC 6.1.1.2), encoded by WRS1. PMID 9046085. KEGG R03664; MetaNetX MNXR104948.
- ATP + L-tryptophan + tRNA(Trp) → AMP + diphosphate + Trp-tRNA(Trp) in the mitochondrion. tryptophanyl-tRNA synthetase (EC 6.1.1.2), encoded by MSW1. PMID 2999114. KEGG R03664; MetaNetX MNXR104948.
- ATP + L-tyrosine + tRNA(Tyr) → AMP + diphosphate + Tyr-tRNA(Tyr) in the cytoplasm. tyrosyl-tRNA synthetase (EC 6.1.1.1), encoded by TYS1. PMID 8509419. KEGG R02918; MetaNetX MNXR105001.
- ATP + L-valine + tRNA(Val) → AMP + diphosphate + Val-tRNA(Val) in the cytoplasm. valyl-tRNA synthetase (EC 6.1.1.9), encoded by VAS1. PMID 3294828. KEGG R03665; MetaNetX MNXR105186.
- ATP + L-valine + tRNA(Val) → AMP + diphosphate + Val-tRNA(Val) in the mitochondrion. valyl-tRNA synthetase (EC 6.1.1.9), encoded by VAS1. PMID 3294828. KEGG R03665; MetaNetX MNXR105186.

Genes: ALA1, YDR341C, MSR1, DED81, SLM5, DPS1, CRS1, GLN4, GUS1, GRS1, GRS2, HTS1, ILS1, CDC60, KRS1, MSK1, MES1, FRS2, FRS1, YHR020W, SES1, DIA4, THS1, MST1, WRS1, MSW1, TYS1, VAS1

Subsystem: tRNA metabolism